Valine, leucine and isoleucine biosynthesis in Bifidobacterium thermacidophilum (metagenomic species pangenome msp_1099c)
Subsystem of Gut microbiome atlas model msp_1099c, a genome-scale metabolic model of Bifidobacterium thermacidophilum (metagenomic species pangenome msp_1099c). It holds 13 reactions.
The model file names no subsystems; reactions are grouped by the subsystem or pathway that their identifiers have in BiGG, VMH, KEGG or MetaCyc, so a group may be only a fragment of its pathway.

- NADH + CO2 + 2-Oxobutyrate ⇌ NAD + D-erythro-3-Methylmalate in the cytosol. rxn00735 (EC 1.1.1.85), no gene assigned.
- H2O + Citraconate ⇌ D-erythro-3-Methylmalate in the cytosol. rxn02751, no gene assigned.
- Pyruvate + L-Valine ⇌ L-Alanine + 3-Methyl-2-oxobutanoate in the cytosol. L-Valine:pyruvate aminotransferase (EC 2.6.1.66), no gene assigned.
- H2O + Acetyl-CoA + 3-Methyl-2-oxobutanoate → CoA + H+ + 2-Isopropylmalate in the cytosol. 3-Carboxy-3-hydroxy-4-methylpentanoate 3-methyl-2-oxobutanoate-lyase (EC 2.3.3.13, 4.1.3.12), no gene assigned.
- 2-Isopropylmalate ⇌ H2O + 2-Isopropylmaleate in the cytosol. 2-Isopropylmalate hydro-lyase (EC 4.2.1.33), no gene assigned.
- 3-Isopropylmalate ⇌ H2O + 2-Isopropylmaleate in the cytosol. 3-Isopropylmalate hydro-lyase (EC 4.2.1.33), no gene assigned.
- D-Citramalate ⇌ H2O + Citraconate in the cytosol. (R)-2-Methylmalate hydro-lyase (EC 4.2.1.35), no gene assigned.
- NAD + 3-Isopropylmalate ⇌ NADH + H+ + 2-isopropyl-3-oxosuccinate in the cytosol. 3-Isopropylmalate:NAD+ oxidoreductase (EC 1.1.1.85), no gene assigned.
- NADPH + H+ + 2-Oxo-3-hydroxyisovalerate → NADP + 2,3-Dihydroxy-isovalerate in the cytosol. (R)-2,3-Dihydroxy-3-methylbutanoate:NADP+ oxidoreductase (EC 1.1.1.86), no gene assigned.
- Pyruvate + H+ + 2-Oxobutyrate → CO2 + 2-Aceto-2-hydroxybutanoate in the cytosol. 2-aceto-2-hydroxybutanoate synthase (EC 4.1.3.18), no gene assigned.
- 2-Aceto-2-hydroxybutanoate ⇌ (R)-3-Hydroxy-3-methyl-2-oxopentanoate in the cytosol. (S)-2-Aceto-2-hydroxybutanoate:NADP+ oxidoreductase (isomerizing) (EC 1.1.1.86, 5.4.99.3), no gene assigned.
- NADPH + H+ + (R)-3-Hydroxy-3-methyl-2-oxopentanoate → NADP + 2,3-Dihydroxy-3-methylvalerate in the cytosol. (R)-2,3-Dihydroxy-3-methylpentanoate:NADP+ oxidoreductase (EC 1.1.1.86), no gene assigned.
- 2,3-Dihydroxy-3-methylvalerate → H2O + 3MOP in the cytosol. (R)-2,3-Dihydroxy-3-methylpentanoate hydro-lyase (EC 4.2.1.9), no gene assigned.